One subsystem of Model Exported from COBRA Toolbox (emilpaulitz/PCM), a genome-scale metabolic model of an organism or community that the file does not name: 31 reactions and 15 genes.

1. L-tyrosine:tRNA(Tyr) ligase (AMP-forming), EC 6.1.1.1
   Adenosine 5-triphosphate + L-Tyrosine + tRNA(Tyr) + 0.3495 prot_Q9M876 → Adenosine 5-monophosphate + Diphosphate, Pyrophosphate + L-Tyrosyl-tRNA(Tyr)  (chloroplast)
   Genes: At3g02660
   Note: Imported from aragem model, gpr from Uniprot

2. L-Cysteine:tRNA(Cys) ligase (AMP-forming) (reversible), EC 6.1.1.16
   Adenosine 5-monophosphate + Diphosphate, Pyrophosphate + L-Cysteinyl-tRNA(Cys) + 0.125027 prot_F4IPY2 → Adenosine 5-triphosphate + Cysteine + tRNA(Cys)  (chloroplast)
   Genes: At2g31170

3. L-alanine:tRNA(Ala) ligase (AMP-forming), EC 6.1.1.7
   Adenosine 5-triphosphate + L-Alanine + tRNA(Ala) + 24.9606 prot_Q9FFC7 → Adenosine 5-monophosphate + Diphosphate, Pyrophosphate + L-Alanyl-tRNA  (chloroplast)
   Genes: At5g22800
   Note: Imported from aragem model, gpr from Uniprot

4. L-glutamine:tRNA(Gln) ligase (AMP-forming) (reversible), EC 6.1.1.18
   Adenosine 5-monophosphate + Diphosphate, Pyrophosphate + Glutaminyl-tRNA + 0.447034 prot_standard → Adenosine 5-triphosphate + Glutamine + tRNA(Gln)  (chloroplast)

5. L-arginine:tRNA(Arg) ligase (AMP-forming), EC 6.1.1.19
   Adenosine 5-triphosphate + L-Arginine + tRNA(Arg) + 1.12332 prot_O23247 → Adenosine 5-monophosphate + Diphosphate, Pyrophosphate + L-Arginyl-tRNA(Arg)  (chloroplast)
   Genes: At4g26300
   Note: Imported from aragem model, gpr from Uniprot

6. L-histidine:tRNA(His) ligase (AMP-forming) (reversible), EC 6.1.1.21
   Adenosine 5-monophosphate + Diphosphate, Pyrophosphate + L-Histidyl-tRNA(His) + 0.447034 prot_standard → Adenosine 5-triphosphate + L-Histidine + tRNA(His)  (chloroplast)

7. L-asparagine:tRNA(Asn) ligase (AMP-forming), EC 6.1.1.22
   Adenosine 5-triphosphate + L-Asparagine + tRNA(Asn) + 4.21283 prot_O48593 → Adenosine 5-monophosphate + Diphosphate, Pyrophosphate + L-Asparaginyl-tRNA(Asn)  (chloroplast)
   Genes: At4g17300
   Note: Imported from aragem model, gpr from Uniprot

8. L-Isoleucine:tRNA(Ile) ligase (AMP-forming) (reversible), EC 6.1.1.5
   Adenosine 5-monophosphate + Diphosphate, Pyrophosphate + L-Isoleucyl-tRNA(Ile) + 0.328547 prot_Q8RXK8 → Adenosine 5-triphosphate + L-Isoleucine + tRNA(Ile)  (chloroplast)
   Genes: At5g49030

9. L-Cysteine:tRNA(Cys) ligase (AMP-forming), EC 6.1.1.16
   Adenosine 5-triphosphate + Cysteine + tRNA(Cys) + 0.125027 prot_F4IPY2 → Adenosine 5-monophosphate + Diphosphate, Pyrophosphate + L-Cysteinyl-tRNA(Cys)  (chloroplast)
   Genes: At2g31170

10. L-leucine:tRNA(Leu) ligase (AMP-forming) (reversible), EC 6.1.1.4
   Adenosine 5-monophosphate + Diphosphate, Pyrophosphate + L-Leucyl-tRNA + 0.447034 prot_standard → Adenosine 5-triphosphate + L-Leucine + tRNA(Leu)  (chloroplast)

11. L-glutamate:tRNA(Gln) ligase (AMP-forming), EC 6.1.1.24
   Adenosine 5-triphosphate + Glutamate + tRNA(Gln) + 0.447034 prot_standard → Adenosine 5-monophosphate + Diphosphate, Pyrophosphate + L-Glutamyl-tRNA(Gln)  (chloroplast)
   Note: Evidence and GPR from Uniprot or BRENDA

12. L-Methionine:tRNAMet ligase (AMP-forming) (reversible), EC 6.1.1.10
   Adenosine 5-monophosphate + Diphosphate, Pyrophosphate + L-Methionyl-tRNA + 3.16493 prot_Q9M2T9 → Adenosine 5-triphosphate + L-Methionine + tRNA(Met)  (chloroplast)
   Genes: At3g55400

13. L-glutamine:tRNA(Gln) ligase (AMP-forming), EC 6.1.1.18
   Adenosine 5-triphosphate + Glutamine + tRNA(Gln) + 0.447034 prot_standard → Adenosine 5-monophosphate + Diphosphate, Pyrophosphate + Glutaminyl-tRNA  (chloroplast)

14. L-phenylalanine:tRNA(Ala) ligase (AMP-forming) (reversible), EC 6.1.1.20
   Adenosine 5-monophosphate + Diphosphate, Pyrophosphate + L-Phenylalanyl-tRNA(Phe) + 0.447034 prot_standard → Adenosine 5-triphosphate + tRNA(Phe) + Phenylalanine  (chloroplast)

15. glycine:tRNA(Gly) ligase (AMP-forming), EC 6.1.1.14
   Adenosine 5-triphosphate + Glycine + tRNA(Gly) + 2.09247 prot_Q8L785 → Adenosine 5-monophosphate + Diphosphate, Pyrophosphate + Glycyl-tRNA(Gly)  (chloroplast)
   Genes: At3g48110
   Note: Imported from aragem model, gpr from Uniprot

16. L-threonine:tRNA(Thr) ligase (AMP-forming) (reversible), EC 6.1.1.3
   Adenosine 5-monophosphate + Diphosphate, Pyrophosphate + L-Threonyl-tRNA(Thr) + 0.447034 prot_standard → Adenosine 5-triphosphate + L-Threonine + tRNA(Thr)  (chloroplast)

17. L-histidine:tRNA(His) ligase (AMP-forming), EC 6.1.1.21
   Adenosine 5-triphosphate + L-Histidine + tRNA(His) + 0.447034 prot_standard → Adenosine 5-monophosphate + Diphosphate, Pyrophosphate + L-Histidyl-tRNA(His)  (chloroplast)

18. L-Tryptophan -tRNA(Trp) ligase (AMP-forming) (reversible), EC 6.1.1.2
   Adenosine 5-monophosphate + Diphosphate, Pyrophosphate + L-Tryptophanyl-tRNA(Trp) + 0.513605 prot_Q8RXE9 → Adenosine 5-triphosphate + L-Tryptophan + tRNA(Trp)  (chloroplast)
   Genes: At2g25840

19. L-Isoleucine:tRNA(Ile) ligase (AMP-forming), EC 6.1.1.5
   Adenosine 5-triphosphate + L-Isoleucine + tRNA(Ile) + 1.89827 prot_Q8RXK8 → Adenosine 5-monophosphate + Diphosphate, Pyrophosphate + L-Isoleucyl-tRNA(Ile)  (chloroplast)
   Genes: At5g49030

20. L-Valine:tRNAVal ligase (AMP-forming) (reversible), EC 6.1.1.9
   Adenosine 5-monophosphate + Diphosphate, Pyrophosphate + L-Valyl-tRNA(Val) + 0.602554 prot_F4KE63 → Adenosine 5-triphosphate + L-Valine + tRNA(Val)  (chloroplast)
   Genes: At5g16715

21. L-leucine:tRNA(Leu) ligase (AMP-forming), EC 6.1.1.4
   Adenosine 5-triphosphate + L-Leucine + tRNA(Leu) + 0.447034 prot_standard → Adenosine 5-monophosphate + Diphosphate, Pyrophosphate + L-Leucyl-tRNA  (chloroplast)

22. L-lysine:tRNALys ligase (AMP-forming), EC 6.1.1.6
   Adenosine 5-triphosphate + tRNA(Lys) + Lysine + 0.0849522 prot_Q9LJE2 → Adenosine 5-monophosphate + Diphosphate, Pyrophosphate + L-Lysyl-tRNA  (chloroplast)
   Genes: At3g13490
   Note: Imported from aragem model, gpr from Uniprot

23. L-Methionine:tRNAMet ligase (AMP-forming), EC 6.1.1.10
   Adenosine 5-triphosphate + L-Methionine + tRNA(Met) + 0.769711 prot_Q9M2T9 → Adenosine 5-monophosphate + Diphosphate, Pyrophosphate + L-Methionyl-tRNA  (chloroplast)
   Genes: At3g55400

24. L-phenylalanine:tRNA(Ala) ligase (AMP-forming), EC 6.1.1.20
   Adenosine 5-triphosphate + tRNA(Phe) + Phenylalanine + 0.447034 prot_standard → Adenosine 5-monophosphate + Diphosphate, Pyrophosphate + L-Phenylalanyl-tRNA(Phe)  (chloroplast)

25. L-proline:tRNA(Pro) ligase (AMP-forming), EC 6.1.1.15
   Adenosine 5-triphosphate + L-Proline + tRNA(Pro) + 0.0803532 prot_Q9FYR6 → Adenosine 5-monophosphate + Diphosphate, Pyrophosphate + L-Prolyl-tRNA(Pro)  (chloroplast)
   Genes: At5g52520
   Note: Imported from aragem model, gpr from Uniprot

26. L-serine:tRNA(Ser) ligase (AMP-forming), EC 6.1.1.11
   Adenosine 5-triphosphate + tRNA(Ser) + Serine + 2.30886 prot_Q8RWT8 → Adenosine 5-monophosphate + Diphosphate, Pyrophosphate + L-Seryl-tRNA(Ser)  (chloroplast)
   Genes: At1g11870
   Note: Imported from aragem model, gpr from Uniprot

27. L-threonine:tRNA(Thr) ligase (AMP-forming), EC 6.1.1.3
   Adenosine 5-triphosphate + L-Threonine + tRNA(Thr) + 0.447034 prot_standard → Adenosine 5-monophosphate + Diphosphate, Pyrophosphate + L-Threonyl-tRNA(Thr)  (chloroplast)

28. L-Tryptophan -tRNA(Trp) ligase (AMP-forming), EC 6.1.1.2
   Adenosine 5-triphosphate + L-Tryptophan + tRNA(Trp) + 0.513605 prot_Q8RXE9 → Adenosine 5-monophosphate + Diphosphate, Pyrophosphate + L-Tryptophanyl-tRNA(Trp)  (chloroplast)
   Genes: At2g25840

29. L-Valine:tRNAVal ligase (AMP-forming), EC 6.1.1.9
   Adenosine 5-triphosphate + L-Valine + tRNA(Val) + 2.21081 prot_F4KE63 → Adenosine 5-monophosphate + Diphosphate, Pyrophosphate + L-Valyl-tRNA(Val)  (chloroplast)
   Genes: At5g16715

30. Glu-tRNA(Gln):L-glutamine amido-ligase (ADP-forming), EC 6.3.5.7
   H2O, water + Adenosine 5-triphosphate + Glutamine + L-Glutamyl-tRNA(Gln) + 1.34607 prot_Q9LI77 → Adenosine 5-diphosphate + Orthophosphate + Glutamate + H+, proton + Glutaminyl-tRNA  (chloroplast)
   Genes: At3g25660
   Note: Evidence and GPR from Uniprot or BRENDA

31. L-aspartate:tRNA(Asp) ligase (AMP-forming), EC 6.1.1.12, 6.1.1.23
   Adenosine 5-triphosphate + Aspartate + tRNA(Asp) + 1.14995 prot_F4JJT9 → Adenosine 5-monophosphate + Diphosphate, Pyrophosphate + L-Aspartyl-tRNA(Asp)  (chloroplast)
   Genes: At4g33760
   Note: Imported from aragem model, gpr from Uniprot

Genes: At3g02660, At5g22800, At4g26300, At4g17300, At2g31170, At3g48110, At5g49030, At3g13490, At3g55400, At5g52520, At1g11870, At2g25840, At5g16715, At3g25660, At4g33760

Subsystem: Aminoacyl-tRNA biosynthesis